glycolysis II (from fructose 6-phosphate) in an organism or community that the file does not name
Subsystem of SRR22360830_bin.16 (ParkinsonLab/Chicken_microbiome), a genome-scale metabolic model of an organism or community that the file does not name. It holds 5 reactions and 2 genes.

- H2O + D-fructose-1,6-bisphosphate → Phosphate + D-fructose-6-phosphate in the cytosol. D-Fructose-1,6-bisphosphate 1-phosphohydrolase (EC 3.1.3.11), encoded by k141_2245_1806_3755.
- ATP + 3-Phosphoglycerate ⇌ ADP + 1,3-Bisphospho-D-glycerate in the cytosol. ATP:3-phospho-D-glycerate 1-phosphotransferase (EC 2.7.2.3), encoded by k141_62041_1235_2422.
- ATP + D-Tagatose 6-phosphate → H+ + ADP + D-Tagatose 1,6-biphosphate in the cytosol. ATP:D-tagatose-6-phosphate 1-phosphotransferase (EC 2.7.1.56), no gene assigned.
- H2O + 1,6-di-O-phosphonato-beta-D-fructofuranose → Phosphate + 6-O-phosphonato-beta-D-fructofuranose in the cytosol. beta-D-Fructose 1,6-bisphosphate 1-phosphohydrolase (EC 3.1.3.11), encoded by k141_2245_1806_3755.
- H2O + 1,6-di-O-phosphonato-beta-D-fructofuranose → Phosphate + D-fructose-6-phosphate in the cytosol. Fructose-bisphosphatase (EC 3.1.3.11), encoded by k141_2245_1806_3755.